Exchange and demand reactions in Shewanella oneidensis
Subsystem of Shewanella_oneidensis_MR-1_SEED_model (yw595/SEED), a genome-scale metabolic model of Shewanella oneidensis. It holds 97 reactions.

Boundary reactions, extracellular, both ways: (CH3)3N; Urea; Uridine; Deoxyinosine; Na+_Na; met-L-ala-L; H2S2O3; Sorbitol; L-Isoleucine; L-Tyrosine; HYXN; Thymidine; Deoxycytidine; Maltose; Ca2+; Vitamin B12r; H2O; ala-L-glu-L; D-Glucose; Deoxyuridine; gly-asp-L; (CH3)3NO; Gly-Cys; Fumarate; Myristic acid; GLUM; gly-pro-L; L-Lactate; Sulfate; Succinate; D-Fructose; Cytidine; L-Glutamate; Gly-Phe; Acetoacetate; Uracil; Sucrose; Vitamin B12; Ornithine; L-Valine; Phosphate; Gly-Tyr; 4-Hydroxy-benzylalcohol; NH3; L-Tryptophan; Dulcose; 5-Methylthio-D-ribose; L-Lysine; Fe2+; Mn2+; Gly-Met; Mg_Mg; D-Mannose; PPi; ala-L-Thr-L; ocdca; L-Serine; D-Mannitol; H+; Zn2+; Gly-Leu; Co2+; Gly-Gln; Deoxyadenosine; L-Leucine; L-Proline; Ala-Leu; O2; Palmitate; Cu2+; Cd2+; Butyrate; Molybdate; CO2; Cbl; Hg2+; L-alanylglycine; K+; Ala-His; Spermidine; Cl-; ala-L-asp-L; Adenosine; gly-glu-L; TRHL; Deoxyguanosine; Formate; gly-asn-L; fe3; N-Acetyl-D-glucosamine; Putrescine; Inosine; Pb; Cys-Gly; N-Acetyl-D-mannosamine; Ala-Gln.

Boundary reactions, cytosol, both ways: Biomass.